Organism: Bos taurus
Category: Metabolite Pathway / Metabolic
Propagated by homology from SMP0038791

Summary
A triglyceride (TG, triacylglycerol, TAG, or triacylglyceride) is an ester derived from glycerol and three fatty acids. Triglycerides are the main constituents of body fat in humans and other animals, as well as vegetable fat. They are also present in the blood to enable the bidirectional transference of adipose fat and blood glucose from the liver, and are a major component of human skin oils (Wikipedia). De novo biosynthesis of triglycerides is also known as the phosphatidic acid pathway, and it is mainly associated with the liver and adipose tissue. All membrane-localized enzymes are coloured dark green in the image. First, dihydroxyacetone phosphate (or glycerone phosphate) from glycolysis is used by the cytosolic enzyme glycerol-3-phosphate dehydrogenase [NAD(+)] to synthesize sn-glycerol 3-phosphate. Second, the mitochondrial outer membrane enzyme glycerol-3-phosphate acyltransferase esterifies an acyl-group to the sn-1 position of sn-glycerol 3-phosphate to form 1-acyl-sn-glycerol 3-phosphate (lysophosphatidic acid or LPA). The next three steps are localized to the endoplasmic reticulum membrane. The enzyme 1-acyl-sn-glycerol-3-phosphate acyltransferase converts LPA into phosphatidic acid (1,2-diacyl-sn-glycerol 3-phosphate) by esterifying an acyl-group to the sn-2 position of the glycerol backbone. Next, magnesium-dependent phosphatidate phosphatase catalyzes the conversion of phosphatidic acid into diacylglycerol. Last, the enzyme diacylglycerol O-acyltransferase synthesizes triacylglycerol from diacylglycerol and a fatty acyl-CoA.

Proteins
Glycerol-3-phosphate dehydrogenase [NAD(+)], cytoplasmic (GPD1, Q5EA88); Dihydroxyacetone phosphate acyltransferase (GNPAT, A4IF87); Lipin 1 (LPIN1, E1BPE8); Diacylglycerol O-acyltransferase 1 (DGAT1, Q8MK44); 1-acyl-sn-glycerol-3-phosphate acyltransferase alpha (AGPAT1, Q95JH2)

Metabolites
Anteisopentacosanoyl-CoA; Coenzyme A; DG(a-25:0/12:0/0:0); Dihydroxyacetone phosphate; Glycerol 3-phosphate; Hydrogen Ion; Isodocosanoyl-CoA; LPA(a-25:0/0:0); Lauroyl-CoA; NAD; NADH; PA(a-25:0/12:0); Phosphate; TG(a-25:0/12:0/i-22:0); Water

Reactions
1. NADH + Dihydroxyacetone phosphate + Hydrogen Ion => NAD + Glycerol 3-phosphate; catalysed by Glycerol-3-phosphate dehydrogenase [NAD(+)], cytoplasmic (GPD1)
2. Anteisopentacosanoyl-CoA + Glycerol 3-phosphate => Coenzyme A + LPA(a-25:0/0:0); catalysed by Dihydroxyacetone phosphate acyltransferase (GNPAT)
3. Transport: LPA(a-25:0/0:0) [Mitochondrial Outer Membrane] => LPA(a-25:0/0:0) [Endoplasmic Reticulum Membrane]
4. LPA(a-25:0/0:0) + Lauroyl-CoA => Coenzyme A + PA(a-25:0/12:0); catalysed by 1-acyl-sn-glycerol-3-phosphate acyltransferase alpha (AGPAT1)
5. Water + PA(a-25:0/12:0) => Phosphate + DG(a-25:0/12:0/0:0); catalysed by Lipin 1 (LPIN1)
6. Isodocosanoyl-CoA + DG(a-25:0/12:0/0:0) => Coenzyme A + TG(a-25:0/12:0/i-22:0); catalysed by Diacylglycerol O-acyltransferase 1 (DGAT1)

Linked pathways
Glycolysis via Dihydroxyacetone phosphate

References
PMID 8944226, PMID 16305752, PMID 11860120, PMID 19393038, PMID 11827942, PMID 12077321

Pathway: De Novo Triacylglycerol Biosynthesis TG(a-25:0/12:0/i-22:0) (SMP0110687, PW111730)